One subsystem of AGORA2 Lactobacillus delbrueckii subsp bulgaricus 2038, a genome-scale metabolic model of Lactobacillus delbrueckii subsp bulgaricus 2038, version 2.01: 8 reactions and 15 genes.
Reactions are grouped by the subsystem they have in other AGORA2 strains.

1. 2-Hydroxybutyrate:NAD+ Oxidoreductase, EC 1.1.1.27
   2-Hydroxybutyrate + NAD+ ⇌ 2-Oxobutanoate + H+ + NADH  (cytoplasm)
   Genes: LBU_RS00330 or WP_002879651.1 or LBU_RS00445 or WP_014564487.1

2. ATP:branched-chain-fatty-acid 1-phosphotransferase
   ATP + H+ + Isobutyrate, 2-Methylpropanoate ⇌ 2-Methylpropanoyl phosphate + ADP  (cytoplasm)
   Genes: WP_014564932.1 or WP_004560784.1

3. 3-Oxopropanoate:NADP+ oxidoreductase (decarboxylating, CoA-acetylating)
   CoA + 3-oxopropanoate + NADP+ ⇌ H+ + Malonyl-CoA + NADPH  (cytoplasm)
   Genes: WP_003613743.1 or LBU_RS06195

4. Malonyl CoA pyruvate carboxytransferase
   Malonyl-CoA + Pyruvate ⇌ Acetyl-CoA + Oxaloacetate  (cytoplasm)
   Genes: WP_003623959.1 or LBU_RS09215

5. S 2 Methyl 3 oxopropanoyl CoA pyruvate carboxyltransferase
   (S)-methylmalonyl-CoA(5-) + Pyruvate ⇌ Oxaloacetate + Propanoyl-CoA  (cytoplasm)
   Genes: WP_003623959.1 or LBU_RS09215

6. Propanoyl-CoA:acetyl-CoA C-acyltransferase
   choloyl-CoA(4-) + Propanoyl-CoA ⇌ 3alpha,7alpha,12alpha-trihydroxy-24-oxo-5beta-cholestan-26-oyl-CoA(4-) + CoA  (cytoplasm)
   Genes: LBU_RS05495

7. Phosphate acetyltransferase, EC 2.3.1.8
   phosphate + Propanoyl-CoA → CoA + Propanoyl phosphate  (cytoplasm)
   Genes: LBU_RS02730 or WP_003614788.1

8. Propionate kinase, EC 2.7.2.1
   ADP + Propanoyl phosphate ⇌ ATP + Propionate  (cytoplasm)
   Genes: WP_003619064.1 or LBU_RS02930

Genes: LBU_RS00330, WP_002879651.1, LBU_RS00445, WP_014564487.1, WP_014564932.1, WP_004560784.1, WP_003623959.1, LBU_RS09215, WP_003613743.1, LBU_RS06195, WP_003619064.1, LBU_RS02930, LBU_RS05495, LBU_RS02730, WP_003614788.1

Subsystem: Propanoate metabolism